A KEGG organism pathway
Organism: Bartonella sp. A1379B (Prokaryotes > Bacteria > Alphaproteobacteria > Bartonella)
Derived from the reference map by orthology, which does not show that the pathway is active here.

## Reactions
* L-Glutamate => L-Glutamyl 5-phosphate. ATP + L-Glutamate <=> ADP + L-Glutamyl 5-phosphate (R00239, EC 2.7.2.11). Catalysed by glutamate 5-kinase: BA1379B_001660.
* L-Glutamyl 5-phosphate => L-Glutamate 5-semialdehyde. L-Glutamate 5-semialdehyde + Orthophosphate + NADP+ <=> L-Glutamyl 5-phosphate + NADPH + H+ (R03313, EC 1.2.1.41). Catalysed by glutamate-5-semialdehyde dehydrogenase: BA1379B_001670.

This pathway is Carbapenem biosynthesis - Bartonella sp. A1379B.
KEGG pathway bara00332
Class: Metabolism > Biosynthesis of other secondary metabolites

Carbapenems are broad-spectrum beta-lactam antibiotics, which are often considered as the antibiotics of last resort. A naturally occurring carbapenem, thienamycin, was first discovered in Streptomyces cattleya. This diagram shows how a simple carbapenem, carbapenem-3-carboxylate, is synthesized from malonyl-CoA and pyrroline-5-carboxylate. For structurally complex carbapenems, such as thienamycin, olivanic acid, epi-thienamycin and carbapenems of the OA-6129 group, uncertainty remains about the mechanism and timing for the inversion of the C-5 carbapenam bridgehead, the desaturation of the C-2/C-3 bond and the attachment of the C-2 and C-6 side chains.
